Parabacteroides_goldsteinii_strain_BFG_241 (FreilichLab/Supplementary_methanogenesis): Terpenoid backbone biosynthesis
Organism: Parabacteroides goldsteinii
15 reactions and 14 genes.
The model file names no subsystems; reactions are grouped by the subsystem or pathway that their identifiers have in BiGG, VMH, KEGG or MetaCyc, so a group may be only a fragment of its pathway.

1. ATP:(R)-mevalonate 5-phosphotransferase (rxn01607_c0), EC 2.7.1.36
   Mevalonic acid + ATP ⇌ ADP + 5-phosphomevalonate  (cytosol_0)
   Genes: fig_6666666_927559_peg_5187 or fig_6666666_927559_peg_4435 or fig_6666666_927559_peg_829

2. CTP: 2-C-Methyl-D-erythritol 4-phosphate cytidylyltransferase (rxn03907_c0), EC 2.7.7.60
   2-C-methyl-D-erythritol4-phosphate + CTP ⇌ 4--cytidine5-diphospho-2-C-methyl-D-erythritol + PPi  (cytosol_0)
   Genes: fig_6666666_927559_peg_2352 or fig_6666666_927559_peg_1519 or fig_6666666_927559_peg_4073

3. ATP 4 Cytidine 5 diphospho 2 C methyl D erythritol 2 phosphotransferase (rxn03908_c0), EC 2.7.1.148
   4--cytidine5-diphospho-2-C-methyl-D-erythritol + ATP ⇌ 2-phospho-4--cytidine5-diphospho-2-C-methyl-D-erythritol + ADP  (cytosol_0)
   Genes: fig_6666666_927559_peg_1567

4. 2 Phospho 4 cytidine 5 diphospho 2 C methyl D erythritol CMP lyase cyclizing (rxn03910_c0), EC 4.6.1.12
   2-phospho-4--cytidine5-diphospho-2-C-methyl-D-erythritol ⇌ 2-C-methyl-D-erythritol2-4-cyclodiphosphate + CMP  (cytosol_0)
   Genes: fig_6666666_927559_peg_5163

5. dimethyallyl diphosphate:NADP+ oxidoreductase (rxn04996_c0), EC 1.17.1.2
   H+ + NADPH + 1-Hydroxy-2-methyl-2-butenyl 4-diphosphate → DMAPP + H2O + NADP  (cytosol_0)
   Genes: fig_6666666_927559_peg_3526

6. Isopentenyl-diphosphate delta3-delta2-isomerase (rxn00830_c0), EC 5.3.3.2
   Isopentenyldiphosphate ⇌ DMAPP  (cytosol_0)
   Genes: fig_6666666_927559_peg_3301 or fig_6666666_927559_peg_2643

7. Dimethylallyl-diphosphate:isopentenyl-diphosphate (rxn01213_c0), EC 2.5.1.1
   Isopentenyldiphosphate + DMAPP → Geranyldiphosphate + PPi  (cytosol_0)
   Genes: fig_6666666_927559_peg_3531

8. Geranyl-diphosphate:isopentenyl-diphosphate geranyltrans-transferase (rxn01466_c0), EC 2.5.1.10
   Isopentenyldiphosphate + Geranyldiphosphate → Farnesyldiphosphate + PPi  (cytosol_0)
   Genes: fig_6666666_927559_peg_3531

9. 2E 6E farnesyl diphosphate isopentenyl diphosphate farnesyltranstransferase adding 3 isopentenyl units (rxn13477_c0), EC 2.5.1.83
   Farnesyldiphosphate + 3 Isopentenyldiphosphate → all-trans-Hexaprenyl diphosphate + 3 PPi  (cytosol_0)

10. Undecaprenyl diphosphate synthase (rxn09345_c0), EC 2.5.1.31
   Farnesyldiphosphate + 8 Isopentenyldiphosphate ⇌ 8 PPi + Bactoprenyl diphosphate  (cytosol_0)
   Genes: fig_6666666_927559_peg_3587

11. trans trans Farnesyl diphosphate isopentenyl diphosphate farnesyltranstransferase (rxn01486_c0), EC 2.5.1.29
   Farnesyldiphosphate + Isopentenyldiphosphate → Geranylgeranyl diphosphate + PPi  (cytosol_0)
   Genes: fig_6666666_927559_peg_3531

12. isopentenyl diphosphate NAD plus oxidoreductase (rxn08756_c0), EC 1.17.1.2
   H+ + NADH + 1-Hydroxy-2-methyl-2-butenyl 4-diphosphate → Isopentenyldiphosphate + H2O + NAD  (cytosol_0)
   Genes: fig_6666666_927559_peg_3526

13. isopentenyl-diphosphate:NAD(P)+ oxidoreductase (rxn04113_c0), EC 1.17.1.2
   H+ + NADPH + 1-Hydroxy-2-methyl-2-butenyl 4-diphosphate → Isopentenyldiphosphate + H2O + NADP  (cytosol_0)
   Genes: fig_6666666_927559_peg_3526

14. 1-Deoxy-D-xylulose-5-phosphate isomeroreductase (rxn03958_c0), EC 1.1.1.267
   2-C-methyl-D-erythritol4-phosphate + NADP ⇌ H+ + 1-deoxy-D-xylulose5-phosphate + NADPH  (cytosol_0)
   Genes: fig_6666666_927559_peg_2898

15. 1-hydroxy-2-methyl-2-(E)-butenyl 4-diphosphate reductase (dmpp) (rxn08352_c0), EC 1.17.1.2
   H+ + NADH + 1-Hydroxy-2-methyl-2-butenyl 4-diphosphate → DMAPP + H2O + NAD  (cytosol_0)
   Genes: fig_6666666_927559_peg_3526